CBE_2026 (Harry-Pollitt/cbe_draft_gem): Amino Acid Metabolism
Organism: an organism or community that the file does not name
28 reactions and 6 genes.
The model file names no subsystems; reactions are grouped by the subsystem or pathway that their identifiers have in BiGG, VMH, KEGG or MetaCyc, so a group may be only a fragment of its pathway.

reaction | equation | compartment | EC | gene rule | PMID
O3-Acetyl-L-serine acetate-lyase (adding hydrogen sulfide) | O-Acetyl-L-serine + Reduced thioredoxin + Thiosulfate -> Acetate + L-Cysteine + Sulfite + Oxidized thioredoxin + H+ | cytosol | 2.5.1.47, 2.5.1.49, 4.2.99.8 | LKBDOH_00010 | -
Gly-Cys aminopeptidase | Gly-Cys + H2O <-> L-Cysteine + Glycine | cytosol | - | LKBDOH_00522 | -
Aminopeptidase | Gly asn L + H2O <-> L-Asparagine + Glycine | cytosol | - | LKBDOH_00522 | -
Aminopeptidase | Gly asp L + H2O <-> L-Aspartate + Glycine | cytosol | - | LKBDOH_00522 | -
Aminopeptidase | Ala L asp L + H2O <-> L-Alanine + L-Aspartate | cytosol | - | LKBDOH_00522 | -
L-alanine dehydrogenase | L-Alanine + H2O + Nicotinamide adenine dinucleotide -> H+ + Nicotinamide adenine dinucleotide - reduced + Ammonium + Pyruvate | cytosol | 1.4.1.8, 1.4.1.1 | LKBDOH_02742 | -
Aminopeptidase | Ala-Gln + H2O <-> L-Alanine + L-Glutamine | cytosol | - | LKBDOH_00522 | -
Aminopeptidase | H2O + H+ + Met L ala L C8H16N2O3S <-> L-Alanine + L-Methionine | cytosol | - | LKBDOH_00522 | -
Aminopeptidase | Ala-L-Thr-L + H2O <-> L-Alanine + L-Threonine | cytosol | - | LKBDOH_00522 | -
Aminopeptidase | L-alanylglycine + H2O <-> L-Alanine + Glycine | cytosol | - | LKBDOH_00522 | -
Aminopeptidase | Ala L glu L + H2O <-> L-Alanine + L-Glutamate | cytosol | - | LKBDOH_00522 | -
Aminopeptidase | Ala-Leu + H2O <-> L-Alanine + L-Leucine | cytosol | - | LKBDOH_00522 | -
Aminopeptidase | Ala-His + H2O <-> L-Alanine + L-Histidine | cytosol | - | LKBDOH_00522 | -
Gly-Leu aminopeptidase | Gly-Leu + H2O <-> Glycine + L-Leucine | cytosol | - | LKBDOH_00522 | -
Aminopeptidase | Gly-Gln + H2O <-> L-Glutamine + Glycine | cytosol | - | LKBDOH_00522 | -
Aminopeptidase | Gly glu L + H2O <-> L-Glutamate + Glycine | cytosol | - | LKBDOH_00522 | -
Aminopeptidase | Gly-Met + H2O <-> Glycine + L-Methionine | cytosol | - | LKBDOH_00522 | -
Gly-Phe aminopeptidase | Gly-Phe + H2O <-> Glycine + L-Phenylalanine | cytosol | - | LKBDOH_00522 | -
Gly-Try aminopeptidase | Gly-Tyr + H2O <-> Glycine + L-Tyrosine | cytosol | - | LKBDOH_00522 | -
Phospho-threonine phosphatase | H2O + L-Threonine O-3-phosphate <-> Phosphate + L-Threonine | cytosol | 3.1.3.2 | LKBDOH_02114 | -
Aminopeptidase | Gly pro L + H2O -> Glycine + L-Proline | cytosol | - | LKBDOH_00522 | -
Aminopeptidase | H2O + Proline-histidine-glutamine tripeptide -> L-Glutamate + L-Histidine + L-Proline | cytosol | - | LKBDOH_00522 | -
Aminopeptidase | H2O + Lysine-glutamine-glycine tripeptide -> L-Glutamate + Glycine + L-Lysine | cytosol | - | LKBDOH_00522 | -
Aminopeptidase | Glycine-glycine-glutamine tripeptide + H2O -> L-Glutamine + 2 Glycine | cytosol | - | LKBDOH_00522 | -
Aminopeptidase | H2O + Serine-glutamine-glycine tripeptide -> L-Glutamate + Glycine + L-Serine | cytosol | - | LKBDOH_00522 | -
Histidinol-phosphatase | H2O + L-Histidinol phosphate -> L-Histidinol + Phosphate | cytosol | 3.1.3.15 | LKBDOH_00155 | -
Pyrroline-5-carboxylate reductas (NAD) | 1-Pyrroline-5-carboxylate + 2 H+ + Nicotinamide adenine dinucleotide - reduced -> Nicotinamide adenine dinucleotide + L-Proline | cytosol | 1.5.1.2, 1.5.99.8 | LKBDOH_00412 | -
Pyrroline-5-carboxylate reductas (NADP) | 1-Pyrroline-5-carboxylate + 2 H+ + Nicotinamide adenine dinucleotide phosphate - reduced -> Nicotinamide adenine dinucleotide phosphate + L-Proline | cytosol | 1.5.1.2 | LKBDOH_00412 | -